# C5-Branched dibasic acid metabolism - Pseudomonas putida NBRC 14164
KEGG pathway ppun00660
Organism: Pseudomonas putida NBRC 14164 (Prokaryotes > Bacteria > other Gammaproteobacteria > Pseudomonas)
Genes are placed on KEGG's reference pathway by orthology. The organism may not use every step.
Class: Metabolism > Carbohydrate metabolism

Isoleucine biosynthesis, pyruvate => 2-oxobutanoate (module M00535, partly present)
1) Pyruvate => (R)-2-Methylmalate. Reaction R07399. No gene is listed for this step.
2) (R)-2-Methylmalate <=> 2-Methylmaleate. (R)-2-Methylmalate <=> 2-Methylmaleate + H2O (R03896, EC 4.2.1.35). Catalysed by 3-isopropylmalate/(R)-2-methylmalate dehydratase large subunit: leuC (PP4_38470); 3-isopropylmalate/(R)-2-methylmalate dehydratase small subunit: leuD (PP4_38460).
3) 2-Methylmaleate <=> D-erythro-3-Methylmalate. 2-Methylmaleate + H2O <=> D-erythro-3-Methylmalate (R03898, EC 4.2.1.35). Catalysed by 3-isopropylmalate/(R)-2-methylmalate dehydratase large subunit: leuC; 3-isopropylmalate/(R)-2-methylmalate dehydratase small subunit: leuD.
4) D-erythro-3-Methylmalate <=> 2-Oxobutanoate. 2-Oxobutanoate + CO2 + NADH + H+ <=> D-erythro-3-Methylmalate + NAD+ (R00994, EC 1.1.1.85). Catalysed by 3-isopropylmalate dehydrogenase: leuB (PP4_38440).

Further reactions
Pyruvate => Parapyruvate. Parapyruvate <=> 2 Pyruvate (R00008, EC 4.1.3.17). Catalysed by 4-hydroxy-4-methyl-2-oxoglutarate aldolase: PP4_26420, PP4_26480.
Pyruvate => (S)-2-Acetolactate. (S)-2-Acetolactate + CO2 <=> 2 Pyruvate (R00226, EC 2.2.1.6). Catalysed by acetolactate synthase I/II/III large subunit: PP4_09430, PP4_10990, PP4_13930, PP4_20670, PP4_27490, ilvB (PP4_46580); acetolactate synthase I/III small subunit: ilvH (PP4_46570).
Itaconate <=> Itaconyl-CoA. ATP + Itaconate + CoA <=> ADP + Orthophosphate + Itaconyl-CoA (R02404, EC 6.2.1.5). Catalysed by succinyl-CoA synthetase alpha subunit: sucD (PP4_15730); succinyl-CoA synthetase beta subunit: sucC (PP4_15720).
Itaconyl-CoA <=> Itaconate. Succinyl-CoA + Itaconate <=> Succinate + Itaconyl-CoA (R02407, EC 2.8.3.-). Catalysed by itaconate CoA-transferase: PP4_26590.
(3S)-Citramalyl-CoA <=> Pyruvate. (3S)-Citramalyl-CoA <=> Acetyl-CoA + Pyruvate (R00237, EC 4.1.3.25). Catalysed by (S)-citramalyl-CoA lyase: PP4_26630.
(3S)-Citramalyl-CoA <=> Itaconyl-CoA. (3S)-Citramalyl-CoA <=> Itaconyl-CoA + H2O (R02491, EC 4.2.1.56). Catalysed by itaconyl-CoA hydratase / mesaconyl-C4 CoA hydratase: PP4_26620.
(S)-2-Methylmalate <=> (3S)-Citramalyl-CoA. Succinyl-CoA + (S)-2-Methylmalate <=> Succinate + (3S)-Citramalyl-CoA (R03154, EC 2.8.3.22). Catalysed by itaconate CoA-transferase: PP4_26590.
